Fatty acid elongation in Methanohalobium evestigatum (strain DSM 3721 / OCM 161 / Z-7303)
Subsystem of Path2Models BMID000000140336, a genome-scale metabolic model of Methanohalobium evestigatum (strain DSM 3721 / OCM 161 / Z-7303). It holds 1 reaction and 1 gene.
The model assigns no subsystems; reactions are grouped by the KEGG pathway of their KEGG reaction, so a group may be only a fragment of its pathway. Arrows are two-way because the pipeline did not curate directions.

- CoA + 3-oxohexanoyl-CoA <-> acetyl-CoA(4-) + butanoyl-CoA in the intracellular. butanoyl-CoA:acetyl-CoA C-butanoyltransferase (EC 2.3.1.155, 2.3.1.16, 2.3.1.9), encoded by METEV_RS11265.